# Cardiolipin Biosynthesis CL(14:0/18:1(9Z)/20:1(11Z)/20:1(11Z)) (SMP0008451, PW009309)

Organism: Saccharomyces cerevisiae
Category: Metabolite Pathway / Metabolic

## Description
The biosynthesis of cardiolipin (CL) begins in the endoplasmic reticulum. Glycerone phosphate interacts with an NADPH resulting in the release of NADP and glycerol 3-phosphate. Glycerol 3-phosphate reacts with glycerol-3-phosphate O-acyltransferase resulting in the release of 1-acyl-sn-glycerol 3-phosphate (lysophosphatidic acid or LysoPA). The resulting compound reacts with an acyl-CoA via lysophosphatidate acyltransferase, resulting in the release of a phosphatidic acid (PA or 1,2-diacyl-sn-glycerol 3-phosphate). Phosphatidic acid is transported to the mitochondrial outer membrane. Once in, it gets transported into the mitochondrial inner membrane. The phosphatidic acid reacts with cytidine triphosphate through a phosphatidate cytidyltransferase resulting in the release of a CDP-diacylglycerol (CDP-DG). The resulting compound reacts with a glycerol 3-phosphate through a CDP-diacylglycerol-glycerol-3-phosphate 3-phosphatidyltransferase resulting in the release of cytidine monophosphate and phosphatidylglycerophosphate (PGP). PGP reacts with phosphatidylglycerophosphatase GEP4 resulting in the release of phosphatidylglycerol (PG). PG reacts with a CDP-DG through a cardiolipin synthase resulting in the release of CL and cytidine monophosphate. Cardiolipin remodelling begins with the removal of an acyl chain to form 1-monolysocardiolipin (1-MLCL) via the lipase Cld1p. This is followed by the enzyme Taz1p transferring an acyl chain from a phospholipid (e.g. phosphatidylcholine) to reform cardiolipin.

## Reactions and transport
1. Hydrogen Ion + Glycerone phosphate + NADPH => NADP + Glycerol 3-phosphate
2. (2E)-Hexadecenoyl-CoA + Glycerol 3-phosphate => Coenzyme A + 1-palmitoylglycerol 3-phosphate; catalysed by Glycerol-3-phosphate O-acyltransferase (GPT2, SCT1)
3. Palmityl-CoA + 1-palmitoylglycerol 3-phosphate => Coenzyme A + PA(14:0/18:1(9Z)); catalysed by oleoyl-CoA: lysophosphatidate acyltransferase (LOA1, ALE1, TGL4, SLC1, TGL5)
4. Transport: PA(14:0/18:1(9Z)) [Mitochondrial Outer Membrane] => PA(14:0/18:1(9Z)) [Inner Membrane]; transporter: Ups1/Mdm35p heterodimer (UPS1, MDM35)
5. Transport: PA(14:0/18:1(9Z)) [Endoplasmic Reticulum] => PA(14:0/18:1(9Z)) [Mitochondrial Outer Membrane]; transporter: ERMES COMPLEX (MMM1, MDM12, MDM10, MDM34)
6. Cytidine triphosphate + Hydrogen Ion + PA(14:0/18:1(9Z)) => CDP-DG(14:0/18:1(9Z)) + Pyrophosphate; catalysed by Phosphatidate cytidylyltransferase (CDS1, TAM41); EC 2.7.7.41
7. CDP-DG(14:0/18:1(9Z)) + Glycerol 3-phosphate => Cytidine monophosphate + Hydrogen Ion + PGP(14:0/18:1(9Z)); catalysed by CDP-diacylglycerol--glycerol-3-phosphate 3-phosphatidyltransferase (PGS1); EC 2.7.8.5
8. Water + PGP(14:0/18:1(9Z)) => PG(14:0/18:1(9Z)) + Phosphate; catalysed by Phosphatidylglycerophosphatase GEP4, mitochondrial (GEP4); EC 3.1.3.27
9. PG(14:0/18:1(9Z)) + CDP-DG(20:1(11Z)/20:1(11Z)) => Cytidine monophosphate + CL(14:0/18:1(9Z)/20:1(11Z)/20:1(11Z)) + Hydrogen Ion; catalysed by Cardiolipin synthase (CMP-forming) (CRD1); EC 2.7.8.41
10. CL(14:0/18:1(9Z)/20:1(11Z)/20:1(11Z)) => CL(14:0/18:1(9Z)/20:1(11Z)/20:1(11Z)) (the change is not specified)
11. CL(14:0/18:1(9Z)/20:1(11Z)/20:1(11Z)) => 1-MLCL(0:0/16:0/16:0/16:0); catalysed by lipase Cldp1 (CENPK1137D_3078)
12. 1-MLCL(0:0/16:0/16:0/16:0) => 2-MLCL(16:0/16:0/16:0/0:0)
13. 2-MLCL(16:0/16:0/16:0/0:0) => 2-MLCL(16:0/16:0/16:0/0:0) (the change is not specified)
14. 2-MLCL(16:0/16:0/16:0/0:0) => CL(14:0/18:1(9Z)/20:1(11Z)/20:1(11Z)); catalysed by transacylase Taz1p (CENPK1137D_1833)

## Proteins
Glycerol-3-phosphate O-acyltransferase 2 (GPT2, P36148); Glycerol-3-phosphate O-acyltransferase 1 (SCT1, P32784); acyl-CoA:lyso-phospholipid acyltransferase (ALE1, Q08548); Probable 1-acyl-sn-glycerol-3-phosphate acyltransferase (SLC1, P33333); Lipase 4 (TGL4, P36165); Lysophosphatidic acid:oleoyl-CoA acyltransferase 1 (LOA1, Q06508); Lipase 5 (TGL5, Q12043); CDP-diacylglycerol--glycerol-3-phosphate 3-phosphatidyltransferase (PGS1, P25578); Phosphatidate cytidylyltransferase, mitochondrial (TAM41, P53230); Phosphatidylglycerophosphatase GEP4, mitochondrial (GEP4, P38812); Protein UPS1, mitochondrial (UPS1, Q05776); Mitochondrial distribution and morphology protein 34 (MDM34, P53083); Phosphatidate cytidylyltransferase (CDS1, P38221); Mitochondrial distribution and morphology protein 35 (MDM35, O60200); Maintenance of mitochondrial morphology protein 1 (MMM1, P41800); Mitochondrial distribution and morphology protein 10 (MDM10, P18409); Mitochondrial distribution and morphology protein 12 (MDM12, Q92328); Cardiolipin synthase (CMP-forming) (CRD1, Q07560); lipase Cldp1 (CENPK1137D_3078, N1P9W4); transacylase Taz1p (CENPK1137D_1833, N1NWI7)

## Metabolites
(2E)-Hexadecenoyl-CoA; 1-MLCL(0:0/16:0/16:0/16:0); 1-palmitoylglycerol 3-phosphate; 2-MLCL(16:0/16:0/16:0/0:0); CDP-DG(14:0/18:1(9Z)); CDP-DG(20:1(11Z)/20:1(11Z)); CL(14:0/18:1(9Z)/20:1(11Z)/20:1(11Z)); Coenzyme A; Cytidine monophosphate; Cytidine triphosphate; Glycerol 3-phosphate; Glycerone phosphate; Hydrogen Ion; NADP; NADPH; PA(14:0/18:1(9Z)); PG(14:0/18:1(9Z)); PGP(14:0/18:1(9Z)); Palmityl-CoA; Phosphate; Pyrophosphate; Water

## References
PMID 8196651, PMID 7961476, PMID 15210723, PMID 7476212, PMID 8789261, PMID 9169874, PMID 11544256, PMID 8196765, PMID 24374639, PMID 7608137, PMID 1332308, PMID 8972579, PMID 8203164